One subsystem of EMBL GEMs Meiothermus silvanus DSM 9946, a genome-scale metabolic model of Meiothermus silvanus DSM 9946: 69 reactions and 81 genes.
The model file names no subsystems; reactions are grouped by the subsystem or pathway that their identifiers have in BiGG, VMH, KEGG or MetaCyc, so a group may be only a fragment of its pathway.

reaction | equation | compartment | EC | gene rule | PMID
3  AMP transport inout via proton symport | 3'-AMP [extracellular space] + H+ [extracellular space] ⇌ H+ [cytosol] + 3'-AMP [cytosol] | several | - | - | -
3  CMP transport in via proton symport | 3'-cmp [extracellular space] + H+ [extracellular space] ⇌ H+ [cytosol] + 3'-cmp [cytosol] | several | - | - | -
Guanosine 3  phsophate transport inout via proton symport | 3'-GMP [extracellular space] + H+ [extracellular space] ⇌ H+ [cytosol] + 3'-GMP [cytosol] | several | - | - | -
3  UMP transport in via proton symport | 3'-UMP [extracellular space] + H+ [extracellular space] ⇌ H+ [cytosol] + 3'-UMP [cytosol] | several | - | - | -
L-alanine transport via ABC system | ATP [cytosol] + H2O [cytosol] + L-Alanine [extracellular space] → ADP [cytosol] + L-Alanine [cytosol] + H+ [cytosol] + Phosphate [cytosol] | several | - | WP_013158887.1 and WP_013158889.1 and WP_013158890.1 and WP_013159628.1 and WP_013159629.1 | -
L-arabinose transport via ABC system | ATP [cytosol] + H2O [cytosol] + L-Arabinose [extracellular space] → ADP [cytosol] + L-Arabinose [cytosol] + H+ [cytosol] + Phosphate [cytosol] | several | 3.6.3.17 | WP_013157504.1 or (WP_013156833.1 and WP_013156834.1 and WP_013158859.1) | -
L asparagine reversible transport via proton symport | L-Asparagine [extracellular space] + H+ [extracellular space] ⇌ L-Asparagine [cytosol] + H+ [cytosol] | several | - | - | -
Calcium efflux  via ABC system | ATP [cytosol] + Calcium [cytosol] + H2O [cytosol] → ADP [cytosol] + H+ [cytosol] + Phosphate [cytosol] + Calcium [extracellular space] | several | 3.6.3, 3.6.3.8 | WP_013159524.1 | -
Oligo-cellulose (6) transport via ABC system | ATP [cytosol] + H2O [cytosol] + Cellulose (n=6 repeating units) [extracellular space] → ADP [cytosol] + H+ [cytosol] + Phosphate [cytosol] + Cellulose (n=6 repeating units) [cytosol] | several | - | - | -
Chloride transport via proton antiport (2:1) (periplasm) | H+ [cytosol] + 2 Chloride [extracellular space] ⇌ 2 Chloride [cytosol] + H+ [extracellular space] | several | - | - | -
COAt | CoA [extracellular space] ⇌ CoA [cytosol] | several | - | - | -
Copper export via ATPase | ATP [cytosol] + Cu2+ [cytosol] + H2O [cytosol] → ADP [cytosol] + H+ [cytosol] + Phosphate [cytosol] + Cu2+ [extracellular space] | several | 3.6.3.4 | WP_013156681.1 or WP_013156685.1 | -
D-alanine transport via proton symport | D-Alanine [extracellular space] + H+ [extracellular space] ⇌ D-Alanine [cytosol] + H+ [cytosol] | several | - | WP_013157377.1 | -
Dodecanoate transport via proton symport | Dodecanoate (n-C12:0) [periplasm] + H+ [periplasm] → Dodecanoate (n-C12:0) [cytosol] + H+ [cytosol] | several | - | - | -
Dextrin transport in via proton symport | H+ [extracellular space] + Dextrin [extracellular space] → H+ [cytosol] + Dextrin [cytosol] | several | - | - | -
D-serine transport via proton symport | H+ [extracellular space] + D-Serine [extracellular space] ⇌ H+ [cytosol] + D-Serine [cytosol] | several | - | WP_013157377.1 | -
Iron (II) transport via ABC system | ATP [cytosol] + H2O [cytosol] + Fe2+ [extracellular space] → ADP [cytosol] + Fe2+ [cytosol] + H+ [cytosol] + Phosphate [cytosol] | several | - | WP_013157162.1 or WP_013157253.1 or (WP_013158011.1 and WP_013159102.1 and WP_083771729.1) | -
D-galactose transport via ABC system | ATP [cytosol] + H2O [cytosol] + D-Galactose [extracellular space] → ADP [cytosol] + D-Galactose [cytosol] + H+ [cytosol] + Phosphate [cytosol] | several | 3.6.3.17 | WP_013157645.1 and WP_013157646.1 and WP_013157647.1 | -
Galactitol transport via PEP:Pyr PTS | Phosphoenolpyruvate [cytosol] + Galactitol [extracellular space] → Galactitol 1-phosphate [cytosol] + Pyruvate [cytosol] | several | - | - | -
D-galacturonate transport via proton symport, reversible | D-Galacturonate [extracellular space] + H+ [extracellular space] ⇌ D-Galacturonate [cytosol] + H+ [cytosol] | several | - | WP_013159532.1 | -
D-glucose transport via ABC system | ATP [cytosol] + H2O [cytosol] + D-Glucose [extracellular space] → ADP [cytosol] + D-Glucose [cytosol] + H+ [cytosol] + Phosphate [cytosol] | several | 3.6.3.17 | (WP_013157505.1 and WP_013157506.1 and WP_013158613.1) or (WP_013157645.1 and WP_013157646.1 and WP_013157647.1) | -
D-glucuronate transport via proton symport, reversible | D-Glucuronate [extracellular space] + H+ [extracellular space] ⇌ D-Glucuronate [cytosol] + H+ [cytosol] | several | - | WP_013159532.1 | -
L-glutamine transport via ABC system | ATP [cytosol] + H2O [cytosol] + L-Glutamine [extracellular space] → ADP [cytosol] + L-Glutamine [cytosol] + H+ [cytosol] + Phosphate [cytosol] | several | 3.6.3.21 | WP_013157220.1 and WP_013159182.1 and WP_013159184.1 | -
L-glutamate transport via ABC system | ATP [cytosol] + H2O [cytosol] + L-Glutamate [extracellular space] → ADP [cytosol] + L-Glutamate [cytosol] + H+ [cytosol] + Phosphate [cytosol] | several | 3.6.3.21 | WP_013157220.1 and WP_013159184.1 | -
Glucan transport via ATP transporter | ATP [cytosol] + H2O [cytosol] + Beta-1,3/1,4-glucan (Barley, n=6, Glc beta1->3,4 Glc) [extracellular space] → ADP [cytosol] + H+ [cytosol] + Phosphate [cytosol] + Beta-1,3/1,4-glucan (Barley, n=6, Glc beta1->3,4 Glc) [cytosol] | several | - | - | -
Glucan transport via ATP transporter | ATP [cytosol] + H2O [cytosol] + Beta-1,3/1,4-glucan (Barley, n=4, Glc beta1->3,4 Glc) [extracellular space] → ADP [cytosol] + H+ [cytosol] + Phosphate [cytosol] + Beta-1,3/1,4-glucan (Barley, n=4, Glc beta1->3,4 Glc) [cytosol] | several | - | - | -
Glycine betaine transport via proton symport, reversible | Glycine betaine [extracellular space] + H+ [extracellular space] ⇌ Glycine betaine [cytosol] + H+ [cytosol] | several | - | - | -
Sn-Glycerol 3-phosphate transport via ABC system | ATP [cytosol] + H2O [cytosol] + Glycerol 3-phosphate [extracellular space] → ADP [cytosol] + Glycerol 3-phosphate [cytosol] + H+ [cytosol] + Phosphate [cytosol] | several | 3.6.3.20 | WP_013157448.1 and WP_013157449.1 and WP_013157450.1 | -
Hexadecanoate transport via proton symport | H+ [periplasm] + Hexadecanoate (n-C16:0) [periplasm] → H+ [cytosol] + Hexadecanoate (n-C16:0) [cytosol] | several | - | WP_013157278.1 | -
Mercury transport | Hg2+ [extracellular space] ⇌ Hg2+ [cytosol] | several | - | - | -
L-isoleucine transport via ABC system | ATP [cytosol] + H2O [cytosol] + L-Isoleucine [extracellular space] → ADP [cytosol] + H+ [cytosol] + L-Isoleucine [cytosol] + Phosphate [cytosol] | several | - | WP_013158887.1 and WP_013158889.1 and WP_013158890.1 and WP_013159628.1 and WP_013159629.1 | -
Potassium ABC transporter | ATP [cytosol] + H2O [cytosol] + Potassium [extracellular space] → ADP [cytosol] + H+ [cytosol] + Potassium [cytosol] + Phosphate [cytosol] | several | 3.6.3.12 | WP_013159773.1 and WP_013159774.1 and WP_013159775.1 | -
Lactose transport via ABC system (import) | ATP [cytosol] + H2O [cytosol] + Lactose [extracellular space] → ADP [cytosol] + H+ [cytosol] + Lactose [cytosol] + Phosphate [cytosol] | several | - | WP_013157018.1 and WP_013159572.1 and WP_013159720.1 | -
L-leucine transport via ABC system | ATP [cytosol] + H2O [cytosol] + L-Leucine [extracellular space] → ADP [cytosol] + H+ [cytosol] + L-Leucine [cytosol] + Phosphate [cytosol] | several | - | WP_013158887.1 and WP_013158889.1 and WP_013158890.1 and WP_013159628.1 and WP_013159629.1 | -
L-leucine transport in via sodium symport | L-Leucine [periplasm] + Sodium [periplasm] ⇌ L-Leucine [cytosol] + Sodium [cytosol] | several | - | - | -
Laminoribiose transport via ABC-transporter | ATP [cytosol] + H2O [cytosol] + Laminaribiose [extracellular space] → ADP [cytosol] + H+ [cytosol] + Phosphate [cytosol] + Laminaribiose [cytosol] | several | - | WP_013157645.1 and WP_013157646.1 and WP_013157647.1 | -
L lysine transport out via proton antiport reversible | L-Lysine [cytosol] + H+ [extracellular space] → H+ [cytosol] + L-Lysine [extracellular space] | several | - | WP_013158527.1 or WP_013159048.1 | -
Maltose transport via ABC system | ATP [cytosol] + H2O [cytosol] + Maltose [extracellular space] → ADP [cytosol] + H+ [cytosol] + Maltose [cytosol] + Phosphate [cytosol] | several | 3.6.3.19 | (WP_013157504.1 and WP_013159719.1 and WP_049777908.1) or (WP_013157505.1 and WP_013157506.1 and WP_013158613.1) or (WP_013157645.1 and WP_013157646.1 and WP_013157647.1) | -
MALTHPabc | ATP [cytosol] + H2O [cytosol] + Maltoheptaose [extracellular space] → ADP [cytosol] + H+ [cytosol] + Maltoheptaose [cytosol] + Phosphate [cytosol] | several | - | WP_013157505.1 and WP_013157506.1 and WP_013158613.1 | -
Maltotriose transport via ABC system | ATP [cytosol] + H2O [cytosol] + Maltotriose [extracellular space] → ADP [cytosol] + H+ [cytosol] + Maltotriose [cytosol] + Phosphate [cytosol] | several | 3.6.3 | WP_013157645.1 and WP_013157646.1 and WP_013157647.1 | -
Melibiose transport via ABC system (import) | ATP [cytosol] + H2O [cytosol] + Melibiose [extracellular space] → ADP [cytosol] + H+ [cytosol] + Melibiose [cytosol] + Phosphate [cytosol] | several | - | WP_013157645.1 and WP_013157646.1 and WP_013157647.1 | -
Magnesium transport in/out via permease (no H+) | Magnesium [extracellular space] → Magnesium [cytosol] | several | - | WP_013158693.1 or WP_013158878.1 | -
Manganese transport via ABC system | ATP [cytosol] + H2O [cytosol] + Mn2+ [extracellular space] → ADP [cytosol] + H+ [cytosol] + Mn2+ [cytosol] + Phosphate [cytosol] | several | 3.6.3.35 | (WP_013158041.1 and WP_013158425.1 and WP_041652436.1) or (WP_013157193.1 and WP_013157194.1 and WP_013157195.1 and WP_013157196.1) | -
Manganese transport in via proton symport | H+ [extracellular space] + Mn2+ [extracellular space] → H+ [cytosol] + Mn2+ [cytosol] | several | - | WP_013157772.1 or WP_013159139.1 | -
Molybdate transport via ABC system | ATP [cytosol] + H2O [cytosol] + Molybdate [extracellular space] → ADP [cytosol] + H+ [cytosol] + Molybdate [cytosol] + Phosphate [cytosol] | several | 3.6.3.29 | WP_013158012.1 and WP_013158015.1 and WP_083771656.1 and WP_083771724.1 | -
Sodium proton antiporter (H:NA is 2) | Sodium [cytosol] + 2 H+ [extracellular space] → 2 H+ [cytosol] + Sodium [extracellular space] | several | - | WP_013158959.1 | -
Nitrate transport in via proton symport | Nitrate [cytosol] + H+ [extracellular space] → H+ [cytosol] + Nitrate [extracellular space] | several | - | - | -
O-antigen unit (O5) translocase | H+ [periplasm] + Undecaprenyl diphosphate galactose-rhamnose-mannose-abequose-acetyl [cytosol] → H+ [cytosol] + Undecaprenyl diphosphate galactose-rhamnose-mannose-abequose-acetyl [periplasm] | several | - | - | -
O-antigen unit (O5) translocase | Undecaprenyl diphosphate galactose-rhamnose-mannose-abequose-acetyl [periplasm] → Undecaprenyl diphosphate galactose-rhamnose-mannose-abequose-acetyl [extracellular space] | several | - | - | -
Octadecenoate transport via proton symport | H+ [periplasm] + Octadecenoate (n-C18:1) [periplasm] → H+ [cytosol] + Octadecenoate (n-C18:1) [cytosol] | several | - | - | -
Phosphate transport via ABC system | ATP [cytosol] + H2O [cytosol] + Phosphate [extracellular space] → ADP [cytosol] + H+ [cytosol] + 2 Phosphate [cytosol] | several | 3.6.3.27 | WP_041652962.1 | -
Phosphate transport in/out via three Na+ symporter | 3 Sodium [extracellular space] + Phosphate [extracellular space] → 3 Sodium [cytosol] + Phosphate [cytosol] | several | - | WP_013158379.1 | -
Putrescine transport via ABC system | ATP [cytosol] + H2O [cytosol] + Putrescine [extracellular space] → ADP [cytosol] + H+ [cytosol] + Phosphate [cytosol] + Putrescine [cytosol] | several | 3.6.3.31 | (WP_013158020.1 and WP_013158021.1 and WP_013158022.1 and WP_013158023.1) or (WP_013158021.1 and WP_013158023.1 and WP_013158801.1 and WP_013158805.1) or (WP_013158023.1 and WP_013158801.1 and WP_013158802.1 and WP_013158803.1) or (WP_013158812.1 and WP_013158813.1 and WP_013158814.1 and WP_013158815.1) | -
Agmatine/putrescine antiporter (periplasm) | Putrescine [cytosol] + Agmatine [periplasm] ⇌ Agmatine [cytosol] + Putrescine [periplasm] | several | - | - | -
D-ribose transport via ABC system | ATP [cytosol] + H2O [cytosol] + D-Ribose [extracellular space] → ADP [cytosol] + H+ [cytosol] + Phosphate [cytosol] + D-Ribose [cytosol] | several | 3.6.3.17 | WP_013157505.1 and WP_013157506.1 and WP_013158613.1 | -
L-rhamnose transport (ATP-dependent) | ATP [cytosol] + H2O [cytosol] + L-Rhamnose [extracellular space] → ADP [cytosol] + H+ [cytosol] + Phosphate [cytosol] + L-Rhamnose [cytosol] | several | - | WP_013157832.1 and WP_013157833.1 and WP_013158982.1 and WP_013158984.1 and WP_041653539.1 | -
Spermidine transport via ABC system | ATP [cytosol] + H2O [cytosol] + Spermidine [extracellular space] → ADP [cytosol] + H+ [cytosol] + Phosphate [cytosol] + Spermidine [cytosol] | several | 3.6.3.31 | (WP_013158020.1 and WP_013158021.1 and WP_013158022.1 and WP_013158023.1) or (WP_013158021.1 and WP_013158023.1 and WP_013158801.1 and WP_013158805.1) or (WP_013158023.1 and WP_013158801.1 and WP_013158802.1 and WP_013158803.1) or (WP_013158812.1 and WP_013158813.1 and WP_013158814.1 and WP_013158815.1) | -
Sulfur diffusion | Sulfur [extracellular space] ⇌ Sulfur [cytosol] | several | - | none (spontaneous) | -
Sulfate transport via ABC system | ATP [cytosol] + H2O [cytosol] + Sulfate [extracellular space] → ADP [cytosol] + H+ [cytosol] + Phosphate [cytosol] + Sulfate [cytosol] | several | 3.6.3.25 | WP_013158012.1 and WP_013158015.1 and WP_083771656.1 and WP_083771724.1 | -
Trehalose  transport via ABC system | ATP [cytosol] + H2O [cytosol] + Trehalose [extracellular space] → ADP [cytosol] + H+ [cytosol] + Phosphate [cytosol] + Trehalose [cytosol] | several | - | WP_013157505.1 and WP_013157506.1 and WP_013158613.1 | -
Thiosulfate transport via ABC system | ATP [cytosol] + H2O [cytosol] + Thiosulfate [extracellular space] → ADP [cytosol] + H+ [cytosol] + Phosphate [cytosol] + Thiosulfate [cytosol] | several | 3.6.3.25 | WP_013158012.1 and WP_013158015.1 and WP_083771656.1 and WP_083771724.1 | -
L-valine transport via ABC system | ATP [cytosol] + H2O [cytosol] + L-Valine [extracellular space] → ADP [cytosol] + H+ [cytosol] + Phosphate [cytosol] + L-Valine [cytosol] | several | - | WP_013158887.1 and WP_013158889.1 and WP_013158890.1 and WP_013159628.1 and WP_013159629.1 | -
Xylotriose ABC transport | ATP [cytosol] + H2O [cytosol] + Xylotriose [extracellular space] → ADP [cytosol] + H+ [cytosol] + Phosphate [cytosol] + Xylotriose [cytosol] | several | - | - | -
D-xylose transport via ABC system | ATP [cytosol] + H2O [cytosol] + D-Xylose [extracellular space] → ADP [cytosol] + H+ [cytosol] + Phosphate [cytosol] + D-Xylose [cytosol] | several | - | (WP_013157505.1 and WP_013157506.1 and WP_013158613.1) or (WP_013159228.1 and WP_013159230.1 and WP_049777913.1) or (WP_013157832.1 and WP_013157833.1 and WP_013158981.1 and WP_013158982.1 and WP_041653539.1) | -
Oligo-xylan ABC transport | ATP [cytosol] + H2O [cytosol] + Xylan (4 backbone units, 1 glcur side chain) [extracellular space] → ADP [cytosol] + H+ [cytosol] + Phosphate [cytosol] + Xylan (4 backbone units, 1 glcur side chain) [cytosol] | several | - | WP_013157832.1 and WP_013157833.1 and WP_013158981.1 and WP_013158982.1 and WP_041653539.1 | -
Xylobiose ABC transport | ATP [cytosol] + H2O [cytosol] + Xylobiose [extracellular space] → ADP [cytosol] + H+ [cytosol] + Phosphate [cytosol] + Xylobiose [cytosol] | several | - | - | -
Zinc transport via ABC system | ATP [cytosol] + H2O [cytosol] + Zinc [extracellular space] → ADP [cytosol] + H+ [cytosol] + Phosphate [cytosol] + Zinc [cytosol] | several | 3.6.3.5 | WP_013158041.1 and WP_013158425.1 and WP_041652436.1 | -
Citrate transport in via Co complex | Citrate [extracellular space] + Co2+ [extracellular space] + H+ [extracellular space] → Citrate [cytosol] + Co2+ [cytosol] + H+ [cytosol] | several | - | - | -
Cobalt (Co+2) transport via diffusion (extracellular to cytoplasm) | Co2+ [cytosol] ⇌ Co2+ [extracellular space] | several | - | - | -

Genes: WP_013158887.1, WP_013158889.1, WP_013158890.1, WP_013159628.1, WP_013159629.1, WP_013157504.1, WP_013156833.1, WP_013156834.1, WP_013158859.1, WP_013159524.1, WP_013156681.1, WP_013156685.1, WP_013157377.1, WP_013157162.1, WP_013157253.1, WP_013158011.1, WP_013159102.1, WP_083771729.1, WP_013157645.1, WP_013157646.1, WP_013157647.1, WP_013159532.1, WP_013157505.1, WP_013157506.1, WP_013158613.1, WP_013157220.1, WP_013159182.1, WP_013159184.1, WP_013157448.1, WP_013157449.1, WP_013157450.1, WP_013157278.1, WP_013159773.1, WP_013159774.1, WP_013159775.1, WP_013157018.1, WP_013159572.1, WP_013159720.1, WP_013158527.1, WP_013159048.1, WP_013159719.1, WP_049777908.1, WP_013158693.1, WP_013158878.1, WP_013158041.1, WP_013158425.1, WP_041652436.1, WP_013157193.1, WP_013157194.1, WP_013157195.1, WP_013157196.1, WP_013157772.1, WP_013159139.1, WP_013158012.1, WP_013158015.1, WP_083771656.1, WP_083771724.1, WP_013158959.1, WP_041652962.1, WP_013158379.1, WP_013158020.1, WP_013158021.1, WP_013158022.1, WP_013158023.1, WP_013158801.1, WP_013158805.1, WP_013158802.1, WP_013158803.1, WP_013158812.1, WP_013158813.1, WP_013158814.1, WP_013158815.1, WP_013157832.1, WP_013157833.1, WP_013158982.1, WP_013158984.1, WP_041653539.1, WP_013159228.1, WP_013159230.1, WP_049777913.1, WP_013158981.1

Subsystem: Transport